Gut microbiome atlas model msp_0265: Chlorocyclohexane and chlorobenzene degradation
Organism: Faecalibacterium prausnitzii 7 (metagenomic species pangenome msp_0265)
5 reactions.
The model file names no subsystems; reactions are grouped by the subsystem or pathway that their identifiers have in BiGG, VMH, KEGG or MetaCyc, so a group may be only a fragment of its pathway.

1. Chloroacetic acid halidohydrolase, EC 3.8.1.2, 3.8.1.3
   H2O + Chloroacetic acid ⇌ H+ + Cl- + Glycolate  (cytosol)

2. 1,3,4,6-Tetrachloro-1,4-cyclohexadiene chlorohydrolase, EC 3.8.1.5
   H2O + 1,3,4,6-Tetrachloro-1,4-cyclohexadiene ⇌ H+ + Cl- + 2,4,5-Trichloro-2,5-cyclohexadiene-1-ol  (cytosol)

3. rxn03671, EC 3.8.1.5
   H2O + 2,4,5-Trichloro-2,5-cyclohexadiene-1-ol ⇌ H+ + Cl- + 2,5-Dichloro-2,5-cyclohexadiene-1,4-diol  (cytosol)

4. beta-hexachlorocyclohexane halidohydrolase, EC 3.8.1.5
   H2O + beta-BHC ⇌ H+ + Cl- + beta-2,3,4,5,6-Pentachlorocyclohexanol  (cytosol)

5. beta-2,3,4,5,6-Pentachlorocyclohexanol halidohydrolase, EC 3.8.1.5
   H2O + beta-2,3,4,5,6-Pentachlorocyclohexanol ⇌ H+ + Cl- + beta-2,3,5,6-Tetrachloro-1,4-cyclohexanediol  (cytosol)